# Cardiolipin Biosynthesis CL(14:0/14:1(9Z)/18:2(9Z,12Z)/18:2(9Z,12Z)) (SMP0096382, PW097405)

Organism: Drosophila melanogaster
Category: Metabolic

## Reactions
1. NADH + Dihydroxyacetone phosphate + Hydrogen Ion => NAD + Glycerol 3-phosphate; catalyst: Glycerol-3-phosphate dehydrogenase [NAD(+)], cytoplasmic (Gpdh)
2. Tetradecanoyl-CoA + Glycerol 3-phosphate => Coenzyme A + LPA(14:0/0:0); catalyst: BcDNA.GH07066 (mino)
3. LPA(14:0/0:0) + Myristoleoyl-CoA => Coenzyme A + PA(14:0/14:1(9Z)); catalyst: 1-acyl-sn-glycerol-3-phosphate acyltransferase (Agpat1)
4. Transport: PA(14:0/14:1(9Z)) [Mitochondrial Outer Membrane] => PA(14:0/14:1(9Z)) [Mitochondrial Inner Membrane]
5. PA(14:0/14:1(9Z)) + Cytidine triphosphate => CDP-DG(14:0/14:1(9Z)) + Pyrophosphate; catalyst: Phosphatidate cytidylyltransferase (CdsA-RA); EC 2.7.7.41
6. CDP-DG(14:0/14:1(9Z)) + Glycerol 3-phosphate => Cytidine monophosphate + PGP(14:0/14:1(9Z)); catalyst: CDP-diacylglycerol--glycerol-3-phosphate 3-phosphatidyltransferase (PL D); EC 2.7.8.5
7. Water + PGP(14:0/14:1(9Z)) => PG(14:0/14:1(9Z)) + Phosphate; catalyst: Phosphatidylglycerophosphatase and protein-tyrosine phosphatase 1 (PTPMT1)
8. CDP-DG(18:2(9Z,12Z)/18:2(9Z,12Z)) + PG(14:0/14:1(9Z)) => Cytidine monophosphate + CL(14:0/14:1(9Z)/18:2(9Z,12Z)/18:2(9Z,12Z)); catalyst: Probable cardiolipin synthase (CMP-forming) (CLS)

## Linked pathways
Glycolysis via Dihydroxyacetone phosphate

## Proteins
Phosphatidate cytidylyltransferase (CdsA-RA, B6IDT4); BcDNA.GH07066 (mino, Q9Y137); 1-acyl-sn-glycerol-3-phosphate acyltransferase (Agpat1, Q9VYJ4); Glycerol-3-phosphate dehydrogenase [NAD(+)], cytoplasmic (Gpdh, Q9VML0); CDP-diacylglycerol--glycerol-3-phosphate 3-phosphatidyltransferase (PL D, Q9VE36); Phosphatidylglycerophosphatase and protein-tyrosine phosphatase 1 (PTPMT1, Q9VCI6); Probable cardiolipin synthase (CMP-forming) (CLS, Q9VBN4)

## Metabolites
CDP-DG(14:0/14:1(9Z)); CDP-DG(18:2(9Z,12Z)/18:2(9Z,12Z)); CL(14:0/14:1(9Z)/18:2(9Z,12Z)/18:2(9Z,12Z)); Coenzyme A; Cytidine monophosphate; Cytidine triphosphate; Dihydroxyacetone phosphate; Glycerol 3-phosphate; Hydrogen Ion; LPA(14:0/0:0); Myristoleoyl-CoA; NAD; NADH; PA(14:0/14:1(9Z)); PG(14:0/14:1(9Z)); PGP(14:0/14:1(9Z)); Phosphate; Pyrophosphate; Tetradecanoyl-CoA; Water

## Summary
Cardiolipin (CL) is an important component of the inner mitochondrial membrane where it constitutes about 20% of the total lipid composition. It is essential for the optimal function of numerous enzymes that are involved in mitochondrial energy metabolism (Wikipedia). Cardiolipin biosynthesis occurs mainly in the mitochondria, but there also exists an alternative synthesis route for CDP-diacylglycerol that takes place in the endoplasmic reticulum. This second route may supplement this pathway. All membrane-localized enzymes are coloured dark green in the image. First, dihydroxyacetone phosphate (or glycerone phosphate) from glycolysis is used by the cytosolic enzyme glycerol-3-phosphate dehydrogenase [NAD(+)] to synthesize sn-glycerol 3-phosphate. Second, the mitochondrial outer membrane enzyme glycerol-3-phosphate acyltransferase esterifies an acyl-group to the sn-1 position of sn-glycerol 3-phosphate to form 1-acyl-sn-glycerol 3-phosphate (lysophosphatidic acid or LPA). Third, the enzyme 1-acyl-sn-glycerol-3-phosphate acyltransferase converts LPA into phosphatidic acid (PA or 1,2-diacyl-sn-glycerol 3-phosphate) by esterifying an acyl-group to the sn-2 position of the glycerol backbone. PA is then transferred to the inner mitochondrial membrane to continue cardiolipin synthesis. Fourth, magnesium-dependent phosphatidate cytidylyltransferase catalyzes the conversion of PA into CDP-diacylglycerol. Fifth, CDP-diacylglycerol--glycerol-3-phosphate 3-phosphatidyltransferase synthesizes phosphatidylglycerophosphate (PGP). Sixth, phosphatidylglycerophosphatase and protein-tyrosine phosphatase dephosphorylates PGP to form phosphatidylglycerol (PG). Last, cardiolipin synthase catalyzes the synthesis of cardiolipin by transferring a phosphatidyl group from a second CDP-diacylglycerol to PG. It requires a divalent metal cation cofactor.